Nucleotide sugar metabolism in Streptococcus agalactiae CCUG 45061
Subsystem of AGORA2 Streptococcus agalactiae CCUG 45061, a genome-scale metabolic model of Streptococcus agalactiae CCUG 45061, version 2.01. It holds 4 reactions and 9 genes.

- CDP-3,6-dideoxy-D-glucose <=> CDP-3,6-dideoxy-D-mannose in the cytosol. CDP-3,6-dideoxy-D-glucose 2-epimerase, encoded by WP_000717640.1 or SAG0075_RS121980.
- dTTP + D-Glucose 1-phosphate + H+ => dTDP-glucose(2-) + Diphosphate in the cytosol. Glucose-1-Phosphate Thymidylyltransferase (EC 2.7.7.24), encoded by SAG0075_RS0111305 or WP_000676113.1.
- dTDP-glucose(2-) => dTDP-4-dehydro-6-deoxy-alpha-D-glucose(2-) + H2O in the cytosol. DTDPglucose 4, 6-Dehydratase (EC 4.2.1.46), encoded by SAG0075_RS116865 or WP_000277598.1 or SAG0075_RS118825.
- ATP + alpha-D-Ribose 5-phosphate <=> ADP + H+ + D-Ribose 1,5-bisphosphate in the cytosol. ATP:D-ribose-5-phosphate 1-phosphotransferase, encoded by SAG0075_RS118930 or QOR44_RS05390 [WP_000068109.1].